SRR9205717.asm1 (Gibbons-Lab/2021_microbiome_course_data): Glycerophospholipid metabolism
Organism: an organism or community that the file does not name
107 reactions and 18 genes.
The model file names no subsystems; reactions are grouped by the subsystem or pathway that their identifiers have in BiGG, VMH, KEGG or MetaCyc, so a group may be only a fragment of its pathway.

1. 2-acyl-glycerophospho-ethanolamine acyltransferase (n-C14:0) (2AGPEAT140)
   2-Acyl-sn-glycero-3-phosphoethanolamine (n-C14:0) + ATP + Tetradecanoate (n-C14:0) -> AMP + Phosphatidylethanolamine (ditetradecanoyl, n-C14:0) + Diphosphate  (cytosol)
   Genes: k141_101_171 or k141_31_57 or k141_98_283

2. 2-acyl-glycerophospho-ethanolamine acyltransferase (n-C16:0) (2AGPEAT160), EC 2.3.1.40
   2-Acyl-sn-glycero-3-phosphoethanolamine (n-C16:0) + ATP + Hexadecanoate (n-C16:0) -> AMP + Phosphatidylethanolamine (dihexadecanoyl, n-C16:0) + Diphosphate  (cytosol)
   Genes: k141_101_171 or k141_31_57 or k141_98_283

3. 2-acyl-glycerophospho-ethanolamine acyltransferase (n-C18:0) (2AGPEAT180), EC 2.3.1.40
   2-Acyl-sn-glycero-3-phosphoethanolamine (n-C18:0) + ATP + Octadecanoate (n-C18:0) -> AMP + Phosphatidylethanolamine (dioctadecanoyl, n-C18:0) + Diphosphate  (cytosol)
   Genes: k141_101_171 or k141_31_57 or k141_98_283

4. 2-acyl-glycerophospho-ethanolamine acyltransferase (n-C18:1) (2AGPEAT181)
   2-Acyl-sn-glycero-3-phosphoethanolamine (n-C18:1) + ATP + Octadecenoate (n-C18:1) -> AMP + Phosphatidylethanolamine (dioctadec-11-enoyl, n-C18:1) + Diphosphate  (cytosol)
   Genes: k141_101_171 or k141_31_57 or k141_98_283

5. 2-acyl-glycerophospho-glycerol acyltransferase (n-C16:0) (2AGPGAT160)
   2-Acyl-sn-glycero-3-phosphoglycerol (n-C16:0) + ATP + Hexadecanoate (n-C16:0) -> AMP + Phosphatidylglycerol (dihexadecanoyl, n-C16:0) + Diphosphate  (cytosol)
   Genes: k141_101_171 or k141_31_57 or k141_98_283

6. Cardiolipin synthase (n-C16:0) (CLPNS160)
   2 Phosphatidylglycerol (dihexadecanoyl, n-C16:0) <-> Cardiolipin (tetrahexadecanoyl, n-C16:0) + Glycerol  (cytosol)
   Genes: k141_95_175

7. CLS
   CDP-1,2-dihexadecanoylglycerol + Phosphatidylglycerol (dihexadecanoyl, n-C16:0) <-> Cardiolipin (tetrahexadecanoyl, n-C16:0) + CMP + H+  (cytosol)

8. 2-acyl-glycerophospho-glycerol acyltransferase (n-C18:1) (2AGPGAT181)
   2-Acyl-sn-glycero-3-phosphoglycerol (n-C18:1) + ATP + Octadecenoate (n-C18:1) -> AMP + Phosphatidylglycerol (dioctadec-11-enoyl, n-C18:1) + Diphosphate  (cytosol)
   Genes: k141_101_171 or k141_31_57 or k141_98_283

9. Acyl-(acyl carrier protein):phosphate acyltransferase (C12:0) (ACPPAT120)
   Dodecanoyl-ACP (n-C12:0ACP) + H+ + Phosphate -> Acyl carrier protein + Dodecanoly-phosphate (n-C12:0)  (cytosol)
   Genes: k141_65_11

10. Acyl-phosphate:glycerol-3-phosphate acyltransferase (C12:0) (APG3PAT120)
   Dodecanoly-phosphate (n-C12:0) + Glycerol 3-phosphate -> 1-dodecanoyl-sn-glycerol 3-phosphate + H+ + Phosphate  (cytosol)

11. 1-tetradecanoyl-sn-glycerol 3-phosphate O-acyltransferase (n-C12:0) (AGPAT120), EC 2.3.1.51
   1-dodecanoyl-sn-glycerol 3-phosphate + Dodecanoyl-ACP (n-C12:0ACP) -> Acyl carrier protein + 1,2-didodecanoyl-sn-glycerol 3-phosphate  (cytosol)
   Genes: k141_41_56

12. CDP-diacylglycerol synthetase (n-C12:0) (DASYN120), EC 2.7.7.41
   CTP + H+ + 1,2-didodecanoyl-sn-glycerol 3-phosphate -> CDP-1,2-didodecanoylglycerol + Diphosphate  (cytosol)
   Genes: k141_13_32 or k141_95_202

13. Phosphatidylglycerol synthase (n-C12:0) (PGSA120), EC 2.7.8.5
   CDP-1,2-didodecanoylglycerol + Glycerol 3-phosphate -> CMP + H+ + Phosphatidylglycerophosphate (didodecanoyl, n-C12:0)  (cytosol)

14. Phosphatidylglycerol phosphate phosphatase (n-C14:0) (PGPP120), EC 3.1.3.27
   H2O + Phosphatidylglycerophosphate (didodecanoyl, n-C12:0) -> Phosphatidylglycerol (didodecanoyl, n-C12:0) + Phosphate  (cytosol)
   Genes: k141_109_24

15. Phosphatidylserine syntase (n-C12:0) (PSSA120), EC 2.7.8.8
   CDP-1,2-didodecanoylglycerol + L-Serine -> CMP + H+ + Phosphatidylserine (didodecanoyl, n-C12:0)  (cytosol)
   Genes: k141_101_107

16. Phosphatidylserine decarboxylase (n-C12:0) (PSD120), EC 4.1.1.65
   H+ + Phosphatidylserine (didodecanoyl, n-C12:0) -> CO2 + Phosphatidylethanolamine (didodecanoyl, n-C12:0)  (cytosol)
   Genes: k141_101_108

17. Acyl-(acyl carrier protein):phosphate acyltransferase (C14:1) (ACPPAT141)
   H+ + Phosphate + Cis-tetradec-7-enoyl-[acyl-carrier protein] (n-C14:1) -> Acyl carrier protein + Tetradecanoyl-phosphate (n-C14:1)  (cytosol)
   Genes: k141_65_11

18. Acylphosphatase (C14:1) (APH141)
   H2O + Tetradecanoyl-phosphate (n-C14:1) -> 2 H+ + Phosphate + Tetradecenoate (n-C14:1)  (cytosol)

19. 2-acyl-glycerophospho-ethanolamine acyltransferase (n-C14:1) (2AGPEAT141)
   2-Acyl-sn-glycero-3-phosphoethanolamine (n-C14:1) + ATP + Tetradecenoate (n-C14:1) -> AMP + Phosphatidylethanolamine (ditetradec-7-enoyl, n-C14:1) + Diphosphate  (cytosol)
   Genes: k141_101_171 or k141_31_57 or k141_98_283

20. 2-acyl-glycerophospho-glycerol acyltransferase (n-C14:1) (2AGPGAT141)
   2-Acyl-sn-glycero-3-phosphoglycerol (n-C14:1) + ATP + Tetradecenoate (n-C14:1) -> AMP + Phosphatidylglycerol (ditetradec-7-enoyl, n-C14:1) + Diphosphate  (cytosol)
   Genes: k141_101_171 or k141_31_57 or k141_98_283

21. Acyl-(acyl carrier protein):phosphate acyltransferase (C16:1) (ACPPAT161)
   H+ + Cis-hexadec-9-enoyl-[acyl-carrier protein] (n-C16:1) + Phosphate -> Acyl carrier protein + Hexadecanoyl-phosphate (n-C16:1)  (cytosol)
   Genes: k141_65_11

22. Acylphosphatase (C16:1) (APH161)
   H2O + Hexadecanoyl-phosphate (n-C16:1) -> 2 H+ + Hexadecenoate (n-C16:1) + Phosphate  (cytosol)

23. 2-acyl-glycerophospho-ethanolamine acyltransferase (n-C16:1) (2AGPEAT161)
   2-Acyl-sn-glycero-3-phosphoethanolamine (n-C16:1) + ATP + Hexadecenoate (n-C16:1) -> AMP + Phosphatidylethanolamine (dihexadec-9enoyl, n-C16:1) + Diphosphate  (cytosol)
   Genes: k141_101_171 or k141_31_57 or k141_98_283

24. 2-acyl-glycerophospho-glycerol acyltransferase (n-C16:1) (2AGPGAT161)
   2-Acyl-sn-glycero-3-phosphoglycerol (n-C16:1) + ATP + Hexadecenoate (n-C16:1) -> AMP + Phosphatidylglycerol (dihexadec-9-enoyl, n-C16:1) + Diphosphate  (cytosol)
   Genes: k141_101_171 or k141_31_57 or k141_98_283

25. Diacylglycerol kinase (n-C12:0) (DAGK120)
   1,2-Diacyl-sn-glycerol (didodecanoyl, n-C12:0) + ATP -> ADP + H+ + 1,2-didodecanoyl-sn-glycerol 3-phosphate  (cytosol)

26. Diacylglycerol kinase (n-C14:0) (DAGK140)
   1,2-Diacyl-sn-glycerol (ditetradecanoyl, n-C14:0) + ATP -> ADP + H+ + 1,2-ditetradecanoyl-sn-glycerol 3-phosphate  (cytosol)

27. CDP-diacylglycerol synthetase (n-C14:0) (DASYN140), EC 2.7.7.41
   CTP + H+ + 1,2-ditetradecanoyl-sn-glycerol 3-phosphate -> CDP-1,2-ditetradecanoylglycerol + Diphosphate  (cytosol)
   Genes: k141_13_32 or k141_95_202

28. Phosphatidylglycerol synthase (n-C14:0) (PGSA140)
   CDP-1,2-ditetradecanoylglycerol + Glycerol 3-phosphate -> CMP + H+ + Phosphatidylglycerophosphate (ditetradecanoyl, n-C14:0)  (cytosol)

29. Phosphatidylglycerol phosphate phosphatase (n-C14:0) (PGPP140)
   H2O + Phosphatidylglycerophosphate (ditetradecanoyl, n-C14:0) -> Phosphatidylglycerol (ditetradecanoyl, n-C14:0) + Phosphate  (cytosol)
   Genes: k141_109_24

30. Diacylglycerol kinase (n-C14:1) (DAGK141)
   1,2-Diacyl-sn-glycerol (ditetradec-7-enoyl, n-C14:1) + ATP -> ADP + H+ + 1,2-ditetradec-7-enoyl-sn-glycerol 3-phosphate  (cytosol)

31. CDP-diacylglycerol synthetase (n-C14:1) (DASYN141), EC 2.7.7.41
   CTP + H+ + 1,2-ditetradec-7-enoyl-sn-glycerol 3-phosphate -> CDP-1,2-ditetradec-7-enoylglycerol + Diphosphate  (cytosol)
   Genes: k141_13_32 or k141_95_202

32. Phosphatidylglycerol synthase (n-C14:1) (PGSA141)
   CDP-1,2-ditetradec-7-enoylglycerol + Glycerol 3-phosphate -> CMP + H+ + Phosphatidylglycerophosphate (ditetradec-7-enoyl, n-C14:1)  (cytosol)

33. Phosphatidylglycerol phosphate phosphatase (n-C14:1) (PGPP141)
   H2O + Phosphatidylglycerophosphate (ditetradec-7-enoyl, n-C14:1) -> Phosphatidylglycerol (ditetradec-7-enoyl, n-C14:1) + Phosphate  (cytosol)
   Genes: k141_109_24

34. Phosphatidylserine syntase (n-C14:1) (PSSA141)
   CDP-1,2-ditetradec-7-enoylglycerol + L-Serine -> CMP + H+ + Phosphatidylserine (ditetradec-7-enoyl, n-C14:1)  (cytosol)
   Genes: k141_101_107

35. Phosphatidylserine decarboxylase (n-C14:1) (PSD141)
   H+ + Phosphatidylserine (ditetradec-7-enoyl, n-C14:1) -> CO2 + Phosphatidylethanolamine (ditetradec-7-enoyl, n-C14:1)  (cytosol)
   Genes: k141_101_108

36. Diacylglycerol kinase (n-C16:0) (DAGK160), EC 2.7.1.107
   1,2-Diacyl-sn-glycerol (dihexadecanoyl, n-C16:0) + ATP -> ADP + H+ + 1,2-dihexadecanoyl-sn-glycerol 3-phosphate  (cytosol)

37. CDP-diacylglycerol synthetase (n-C16:0) (DASYN160), EC 2.7.7.41
   CTP + H+ + 1,2-dihexadecanoyl-sn-glycerol 3-phosphate -> CDP-1,2-dihexadecanoylglycerol + Diphosphate  (cytosol)
   Genes: k141_13_32 or k141_95_202

38. Phosphatidylglycerol synthase (n-C16:0) (PGSA160), EC 2.7.8.5
   CDP-1,2-dihexadecanoylglycerol + Glycerol 3-phosphate -> CMP + H+ + Phosphatidylglycerophosphate (dihexadecanoyl, n-C16:0)  (cytosol)
   Genes: k141_109_22

39. Phosphatidylglycerol phosphate phosphatase (n-C16:0) (PGPP160), EC 3.1.3.27
   H2O + Phosphatidylglycerophosphate (dihexadecanoyl, n-C16:0) -> Phosphatidylglycerol (dihexadecanoyl, n-C16:0) + Phosphate  (cytosol)
   Genes: k141_109_24

40. Diacylglycerol kinase (n-C16:1) (DAGK161)
   1,2-Diacyl-sn-glycerol (dihexadec-9-enoyl, n-C16:1) + ATP -> ADP + H+ + 1,2-dihexadec-9-enoyl-sn-glycerol 3-phosphate  (cytosol)

41. CDP-diacylglycerol synthetase (n-C16:1) (DASYN161), EC 2.7.7.41
   CTP + H+ + 1,2-dihexadec-9-enoyl-sn-glycerol 3-phosphate -> CDP-1,2-dihexadec-9-enoylglycerol + Diphosphate  (cytosol)
   Genes: k141_13_32 or k141_95_202

42. Phosphatidylglycerol synthase (n-C16:1) (PGSA161), EC 2.7.8.5
   CDP-1,2-dihexadec-9-enoylglycerol + Glycerol 3-phosphate -> CMP + H+ + Phosphatidylglycerophosphate (dihexadec-9-enoyl, n-C16:1)  (cytosol)

43. Phosphatidylglycerol phosphate phosphatase (n-C16:1) (PGPP161), EC 3.1.3.27
   H2O + Phosphatidylglycerophosphate (dihexadec-9-enoyl, n-C16:1) -> Phosphatidylglycerol (dihexadec-9-enoyl, n-C16:1) + Phosphate  (cytosol)
   Genes: k141_109_24

44. Phosphatidylserine syntase (n-C16:1) (PSSA161), EC 2.7.8.8
   CDP-1,2-dihexadec-9-enoylglycerol + L-Serine -> CMP + H+ + Phosphatidylserine (dihexadec-9-enoyl, n-C16:1)  (cytosol)
   Genes: k141_101_107

45. Phosphatidylserine decarboxylase (n-C16:1) (PSD161), EC 4.1.1.65
   H+ + Phosphatidylserine (dihexadec-9-enoyl, n-C16:1) -> CO2 + Phosphatidylethanolamine (dihexadec-9enoyl, n-C16:1)  (cytosol)
   Genes: k141_101_108

46. Diacylglycerol kinase (n-C18:0) (DAGK180)
   1,2-Diacyl-sn-glycerol (dioctadecanoyl, n-C18:0) + ATP -> ADP + H+ + 1,2-dioctadecanoyl-sn-glycerol 3-phosphate  (cytosol)

47. CDP-diacylglycerol synthetase (n-C18:0) (DASYN180), EC 2.7.7.41
   CTP + H+ + 1,2-dioctadecanoyl-sn-glycerol 3-phosphate -> CDP-1,2-dioctadecanoylglycerol + Diphosphate  (cytosol)
   Genes: k141_13_32 or k141_95_202

48. Phosphatidylglycerol synthase (n-C18:0) (PGSA180), EC 2.7.8.5
   CDP-1,2-dioctadecanoylglycerol + Glycerol 3-phosphate -> CMP + H+ + Phosphatidylglycerophosphate (dioctadecanoyl, n-C18:0)  (cytosol)

49. Phosphatidylglycerol phosphate phosphatase (n-C18:0) (PGPP180), EC 3.1.3.27
   H2O + Phosphatidylglycerophosphate (dioctadecanoyl, n-C18:0) -> Phosphatidylglycerol (dioctadecanoyl, n-C18:0) + Phosphate  (cytosol)
   Genes: k141_109_24

50. Diacylglycerol kinase (n-C18:1) (DAGK181)
   1,2-Diacyl-sn-glycerol (dioctadec-11-enoyl, n-C18:1) + ATP -> ADP + H+ + 1,2-dioctadec-11-enoyl-sn-glycerol 3-phosphate  (cytosol)

51. CDP-diacylglycerol synthetase (n-C18:1) (DASYN181), EC 2.7.7.41
   CTP + H+ + 1,2-dioctadec-11-enoyl-sn-glycerol 3-phosphate -> CDP-1,2-dioctadec-11-enoylglycerol + Diphosphate  (cytosol)
   Genes: k141_13_32 or k141_95_202

52. Phosphatidylglycerol synthase (n-C18:1) (PGSA181), EC 2.7.8.5
   CDP-1,2-dioctadec-11-enoylglycerol + Glycerol 3-phosphate -> CMP + H+ + Phosphatidylglycerophosphate (dioctadec-11-enoyl, n-C18:1)  (cytosol)

53. Phosphatidylglycerol phosphate phosphatase (n-C18:1) (PGPP181), EC 3.1.3.27
   H2O + Phosphatidylglycerophosphate (dioctadec-11-enoyl, n-C18:1) -> Phosphatidylglycerol (dioctadec-11-enoyl, n-C18:1) + Phosphate  (cytosol)
   Genes: k141_109_24

54. Lysophospholipase L2 (2-acylglycerophosphoethanolamine, n-C12:0) (LPLIPAL2E120)
   2-Acyl-sn-glycero-3-phosphoethanolamine (n-C12:0) + H2O -> Dodecanoate (n-C12:0) + Sn-Glycero-3-phosphoethanolamine + H+  (cytosol)

55. 2-acyl-glycerophospho-ethanolamine acyltransferase (n-C12:0) (2AGPEAT120)
   2-Acyl-sn-glycero-3-phosphoethanolamine (n-C12:0) + ATP + Dodecanoate (n-C12:0) -> AMP + Phosphatidylethanolamine (didodecanoyl, n-C12:0) + Diphosphate  (cytosol)
   Genes: k141_101_171 or k141_31_57 or k141_98_283

56. 2-acyl-glycerophospho-glycerol acyltransferase (n-C12:0) (2AGPGAT120)
   2-Acyl-sn-glycero-3-phosphoglycerol (n-C12:0) + ATP + Dodecanoate (n-C12:0) -> AMP + Phosphatidylglycerol (didodecanoyl, n-C12:0) + Diphosphate  (cytosol)
   Genes: k141_101_171 or k141_31_57 or k141_98_283

57. Glycerophosphodiester phosphodiesterase (Glycerophosphoethanolamine) (GPDDA2), EC 3.1.4.2, 3.1.4.46
   Sn-Glycero-3-phosphoethanolamine + H2O -> Ethanolamine + Glycerol 3-phosphate + H+  (cytosol)
   Genes: k141_32_20 or k141_41_22 or k141_65_202

58. Glycerol-3-phosphate acyltransferase (C12:0) (G3PAT120), EC 2.3.1.15
   Dodecanoyl-ACP (n-C12:0ACP) + Glycerol 3-phosphate -> 1-dodecanoyl-sn-glycerol 3-phosphate + Acyl carrier protein  (cytosol)
   Genes: k141_65_11

59. Glycerol-3-phosphate acyltransferase (C14:1) (G3PAT141), EC 2.3.1.15
   Glycerol 3-phosphate + Cis-tetradec-7-enoyl-[acyl-carrier protein] (n-C14:1) -> 1-tetradec-7-enoyl-sn-glycerol 3-phosphate + Acyl carrier protein  (cytosol)
   Genes: k141_65_11

60. 1-tetradec-7-enoyl-sn-glycerol 3-phosphate O-acyltransferase (n-C14:1) (AGPAT141), EC 2.3.1.51
   1-tetradec-7-enoyl-sn-glycerol 3-phosphate + Cis-tetradec-7-enoyl-[acyl-carrier protein] (n-C14:1) -> Acyl carrier protein + 1,2-ditetradec-7-enoyl-sn-glycerol 3-phosphate  (cytosol)
   Genes: k141_41_56

61. Glycerol-3-phosphate acyltransferase (C16:1) (G3PAT161), EC 2.3.1.15
   Glycerol 3-phosphate + Cis-hexadec-9-enoyl-[acyl-carrier protein] (n-C16:1) -> 1-hexadec-9-enoyl-sn-glycerol 3-phosphate + Acyl carrier protein  (cytosol)
   Genes: k141_65_11

62. 1-hexadec-7-enoyl-sn-glycerol 3-phosphate O-acyltransferase (n-C16:1) (AGPAT161), EC 2.3.1.51
   1-hexadec-9-enoyl-sn-glycerol 3-phosphate + Cis-hexadec-9-enoyl-[acyl-carrier protein] (n-C16:1) -> Acyl carrier protein + 1,2-dihexadec-9-enoyl-sn-glycerol 3-phosphate  (cytosol)
   Genes: k141_41_56

63. Glycerol 3 phosphate dehydrogenase  NAD (G3PD1ir), EC 1.1.1.8, 1.1.1.94
   Dihydroxyacetone phosphate + H+ + NADH <-> Glycerol 3-phosphate + NAD+  (cytosol)
   Genes: k141_101_283

64. Glycerol 3 phosphate dehydrogenase  menaquinone 7 (G3PD4)
   Glycerol 3-phosphate + Menaquinone 7 -> Dihydroxyacetone phosphate + Menaquinol 7  (cytosol)
   Genes: k141_65_317

65. Lysophospholipase L2 (2-acylglycerophosphoethanolamine, n-C14:1) (LPLIPAL2E141)
   2-Acyl-sn-glycero-3-phosphoethanolamine (n-C14:1) + H2O -> Sn-Glycero-3-phosphoethanolamine + H+ + Tetradecenoate (n-C14:1)  (cytosol)

66. Lysophospholipase L2 (2-acylglycerophosphoethanolamine, n-C16:1) (LPLIPAL2E161)
   2-Acyl-sn-glycero-3-phosphoethanolamine (n-C16:1) + H2O -> Sn-Glycero-3-phosphoethanolamine + H+ + Hexadecenoate (n-C16:1)  (cytosol)

67. Lysophospholipase L2 (2-acylglycerophosphoglycerol, n-C12:0) (LPLIPAL2G120)
   2-Acyl-sn-glycero-3-phosphoglycerol (n-C12:0) + H2O -> Dodecanoate (n-C12:0) + Glycerophosphoglycerol + H+  (cytosol)

68. Glycerophosphodiester phosphodiesterase (Glycerophosphoglycerol) (GPDDA4), EC 3.1.4.46
   Glycerophosphoglycerol + H2O -> Glycerol 3-phosphate + Glycerol + H+  (cytosol)
   Genes: k141_32_20 or k141_65_202

69. Phosphatidylglycerol phosphate phosphatase (periplasm, n-C14:0) (PGPP120pp), EC 3.1.3.27
   H2O + Phosphatidylglycerophosphate (didodecanoyl, n-C12:0) -> Phosphatidylglycerol (didodecanoyl, n-C12:0) + Phosphate  (periplasm)
   Genes: k141_109_24

70. Cardiolipin synthase (periplasmic, n-C12:0) (CLPNS120pp)
   2 Phosphatidylglycerol (didodecanoyl, n-C12:0) <-> Cardiolipin (tetradodecanoyl, n-C12:0) + Glycerol  (periplasm)
   Genes: k141_40_104 or k141_95_175

71. Cardiolipin hydrolase (periplasm, n-C12:0) (CLPNH120pp)
   Cardiolipin (tetradodecanoyl, n-C12:0) + H2O -> H+ + 1,2-didodecanoyl-sn-glycerol 3-phosphate + Phosphatidylglycerol (didodecanoyl, n-C12:0)  (periplasm)

72. Phosphatidate phosphatase (periplasmic, n-C12:0) (PAPA120pp)
   H2O + 1,2-didodecanoyl-sn-glycerol 3-phosphate -> 1,2-Diacyl-sn-glycerol (didodecanoyl, n-C12:0) + Phosphate  (periplasm)

73. Phospholipase A1 (phosphatidylglycerol, n-C12:0) (periplasm) (PLIPA1G120pp)
   H2O + Phosphatidylglycerol (didodecanoyl, n-C12:0) -> 2-Acyl-sn-glycero-3-phosphoglycerol (n-C12:0) + Dodecanoate (n-C12:0) + H+  (periplasm)

74. Cardiolipin synthase (periplasmic, n-C14:0) (CLPNS140pp)
   2 Phosphatidylglycerol (ditetradecanoyl, n-C14:0) <-> Cardiolipin (tetratetradecanoyl, n-C14:0) + Glycerol  (periplasm)
   Genes: k141_40_104 or k141_95_175

75. Cardiolipin hydrolase (periplasm, n-C14:0) (CLPNH140pp)
   Cardiolipin (tetratetradecanoyl, n-C14:0) + H2O -> H+ + 1,2-ditetradecanoyl-sn-glycerol 3-phosphate + Phosphatidylglycerol (ditetradecanoyl, n-C14:0)  (periplasm)

76. Phosphatidate phosphatase (periplasmic, n-C14:0) (PAPA140pp)
   H2O + 1,2-ditetradecanoyl-sn-glycerol 3-phosphate -> 1,2-Diacyl-sn-glycerol (ditetradecanoyl, n-C14:0) + Phosphate  (periplasm)

77. Cardiolipin synthase (periplasmic, n-C14:1) (CLPNS141pp)
   2 Phosphatidylglycerol (ditetradec-7-enoyl, n-C14:1) <-> Cardiolipin (tetratetradec-7-enoyl, n-C14:1) + Glycerol  (periplasm)
   Genes: k141_40_104 or k141_95_175

78. Cardiolipin hydrolase (periplasm, n-C14:1) (CLPNH141pp)
   Cardiolipin (tetratetradec-7-enoyl, n-C14:1) + H2O -> H+ + 1,2-ditetradec-7-enoyl-sn-glycerol 3-phosphate + Phosphatidylglycerol (ditetradec-7-enoyl, n-C14:1)  (periplasm)

79. Phosphatidate phosphatase (periplasmic, n-C14:1) (PAPA141pp)
   H2O + 1,2-ditetradec-7-enoyl-sn-glycerol 3-phosphate -> 1,2-Diacyl-sn-glycerol (ditetradec-7-enoyl, n-C14:1) + Phosphate  (periplasm)

80. Phospholipase A1 (phosphatidylglycerol, n-C14:1) (periplasm) (PLIPA1G141pp)
   H2O + Phosphatidylglycerol (ditetradec-7-enoyl, n-C14:1) -> 2-Acyl-sn-glycero-3-phosphoglycerol (n-C14:1) + H+ + Tetradecenoate (n-C14:1)  (periplasm)

81. Cardiolipin synthase (periplasmic, n-C16:0) (CLPNS160pp)
   2 Phosphatidylglycerol (dihexadecanoyl, n-C16:0) <-> Cardiolipin (tetrahexadecanoyl, n-C16:0) + Glycerol  (periplasm)
   Genes: k141_40_104 or k141_95_175

82. Cardiolipin hydrolase (periplasm, n-C16:0) (CLPNH160pp)
   Cardiolipin (tetrahexadecanoyl, n-C16:0) + H2O -> H+ + 1,2-dihexadecanoyl-sn-glycerol 3-phosphate + Phosphatidylglycerol (dihexadecanoyl, n-C16:0)  (periplasm)

83. Phosphatidate phosphatase (periplasmic, n-C16:0) (PAPA160pp), EC 3.1.3.4
   H2O + 1,2-dihexadecanoyl-sn-glycerol 3-phosphate -> 1,2-Diacyl-sn-glycerol (dihexadecanoyl, n-C16:0) + Phosphate  (periplasm)

84. Phospholipase A1 (phosphatidylglycerol, n-C16:0) (periplasm) (PLIPA1G160pp)
   H2O + Phosphatidylglycerol (dihexadecanoyl, n-C16:0) -> 2-Acyl-sn-glycero-3-phosphoglycerol (n-C16:0) + H+ + Hexadecanoate (n-C16:0)  (periplasm)

85. Cardiolipin synthase (periplasmic, n-C16:1) (CLPNS161pp)
   2 Phosphatidylglycerol (dihexadec-9-enoyl, n-C16:1) <-> Cardiolipin (tetrahexadec-9-enoyl, n-C16:1) + Glycerol  (periplasm)
   Genes: k141_40_104 or k141_95_175

86. Cardiolipin hydrolase (periplasm, n-C16:1) (CLPNH161pp)
   Cardiolipin (tetrahexadec-9-enoyl, n-C16:1) + H2O -> H+ + 1,2-dihexadec-9-enoyl-sn-glycerol 3-phosphate + Phosphatidylglycerol (dihexadec-9-enoyl, n-C16:1)  (periplasm)

87. Phosphatidate phosphatase (periplasmic, n-C16:1) (PAPA161pp)
   H2O + 1,2-dihexadec-9-enoyl-sn-glycerol 3-phosphate -> 1,2-Diacyl-sn-glycerol (dihexadec-9-enoyl, n-C16:1) + Phosphate  (periplasm)

88. Phospholipase A1 (phosphatidylglycerol, n-C16:1) (periplasm) (PLIPA1G161pp)
   H2O + Phosphatidylglycerol (dihexadec-9-enoyl, n-C16:1) -> 2-Acyl-sn-glycero-3-phosphoglycerol (n-C16:1) + H+ + Hexadecenoate (n-C16:1)  (periplasm)

89. Cardiolipin synthase (periplasmic, n-C18:0) (CLPNS180pp)
   2 Phosphatidylglycerol (dioctadecanoyl, n-C18:0) <-> Cardiolipin (tetraoctadecanoyl, n-C18:0) + Glycerol  (periplasm)
   Genes: k141_40_104 or k141_95_175

90. Cardiolipin hydrolase (periplasm, n-C18:0) (CLPNH180pp)
   Cardiolipin (tetraoctadecanoyl, n-C18:0) + H2O -> H+ + 1,2-dioctadecanoyl-sn-glycerol 3-phosphate + Phosphatidylglycerol (dioctadecanoyl, n-C18:0)  (periplasm)

91. Phosphatidate phosphatase (periplasmic, n-C18:0) (PAPA180pp)
   H2O + 1,2-dioctadecanoyl-sn-glycerol 3-phosphate -> 1,2-Diacyl-sn-glycerol (dioctadecanoyl, n-C18:0) + Phosphate  (periplasm)

92. Cardiolipin synthase (periplasmic, n-C18:1) (CLPNS181pp)
   2 Phosphatidylglycerol (dioctadec-11-enoyl, n-C18:1) <-> Cardiolipin (tetraoctadec-11-enoyl, n-C18:1) + Glycerol  (periplasm)
   Genes: k141_40_104 or k141_95_175

93. Cardiolipin hydrolase (periplasm, n-C18:1) (CLPNH181pp)
   Cardiolipin (tetraoctadec-11-enoyl, n-C18:1) + H2O -> H+ + 1,2-dioctadec-11-enoyl-sn-glycerol 3-phosphate + Phosphatidylglycerol (dioctadec-11-enoyl, n-C18:1)  (periplasm)

94. Phosphatidate phosphatase (periplasmic, n-C18:1) (PAPA181pp)
   H2O + 1,2-dioctadec-11-enoyl-sn-glycerol 3-phosphate -> 1,2-Diacyl-sn-glycerol (dioctadec-11-enoyl, n-C18:1) + Phosphate  (periplasm)

95. Phospholipase A1 (phosphatidylglycerol, n-C18:1) (periplasm) (PLIPA1G181pp)
   H2O + Phosphatidylglycerol (dioctadec-11-enoyl, n-C18:1) -> 2-Acyl-sn-glycero-3-phosphoglycerol (n-C18:1) + H+ + Octadecenoate (n-C18:1)  (periplasm)

96. Phosphatidylglycerol phosphate phosphatase (periplasm, n-C14:0) (PGPP140pp)
   H2O + Phosphatidylglycerophosphate (ditetradecanoyl, n-C14:0) -> Phosphatidylglycerol (ditetradecanoyl, n-C14:0) + Phosphate  (periplasm)
   Genes: k141_109_24

97. Phosphatidylglycerol phosphate phosphatase (periplasm, n-C14:1) (PGPP141pp)
   H2O + Phosphatidylglycerophosphate (ditetradec-7-enoyl, n-C14:1) -> Phosphatidylglycerol (ditetradec-7-enoyl, n-C14:1) + Phosphate  (periplasm)
   Genes: k141_109_24

98. Phosphatidylglycerol phosphate phosphatase (periplasm, n-C16:0) (PGPP160pp), EC 3.1.3.27
   H2O + Phosphatidylglycerophosphate (dihexadecanoyl, n-C16:0) -> Phosphatidylglycerol (dihexadecanoyl, n-C16:0) + Phosphate  (periplasm)
   Genes: k141_109_24

99. Phosphatidylglycerol phosphate phosphatase (periplasm, n-C16:1) (PGPP161pp), EC 3.1.3.27
   H2O + Phosphatidylglycerophosphate (dihexadec-9-enoyl, n-C16:1) -> Phosphatidylglycerol (dihexadec-9-enoyl, n-C16:1) + Phosphate  (periplasm)
   Genes: k141_109_24

100. Phosphatidylglycerol phosphate phosphatase (periplasm, n-C18:0) (PGPP180pp), EC 3.1.3.27
   H2O + Phosphatidylglycerophosphate (dioctadecanoyl, n-C18:0) -> Phosphatidylglycerol (dioctadecanoyl, n-C18:0) + Phosphate  (periplasm)
   Genes: k141_109_24

101. Phosphatidylglycerol phosphate phosphatase (periplasm, n-C18:1) (PGPP181pp), EC 3.1.3.27
   H2O + Phosphatidylglycerophosphate (dioctadec-11-enoyl, n-C18:1) -> Phosphatidylglycerol (dioctadec-11-enoyl, n-C18:1) + Phosphate  (periplasm)
   Genes: k141_109_24

102. Phospholipase A1 (phosphatidylethanolamine, n-C12:0) (periplasm) (PLIPA1E120pp)
   H2O + Phosphatidylethanolamine (didodecanoyl, n-C12:0) -> 2-Acyl-sn-glycero-3-phosphoethanolamine (n-C12:0) + Dodecanoate (n-C12:0) + H+  (periplasm)

103. Phospholipase A1 (phosphatidylethanolamine, n-C14:0) (periplasm) (PLIPA1E140pp)
   H2O + Phosphatidylethanolamine (ditetradecanoyl, n-C14:0) -> 2-Acyl-sn-glycero-3-phosphoethanolamine (n-C14:0) + H+ + Tetradecanoate (n-C14:0)  (periplasm)

104. Phospholipase A1 (phosphatidylethanolamine, n-C14:1) (periplasm) (PLIPA1E141pp)
   H2O + Phosphatidylethanolamine (ditetradec-7-enoyl, n-C14:1) -> 2-Acyl-sn-glycero-3-phosphoethanolamine (n-C14:1) + H+ + Tetradecenoate (n-C14:1)  (periplasm)

105. Phospholipase A1 (phosphatidylethanolamine, n-C16:1) (periplasm) (PLIPA1E161pp)
   H2O + Phosphatidylethanolamine (dihexadec-9enoyl, n-C16:1) -> 2-Acyl-sn-glycero-3-phosphoethanolamine (n-C16:1) + H+ + Hexadecenoate (n-C16:1)  (periplasm)

106. Phospholipase A1 (phosphatidylethanolamine, n-C18:0) (periplasm) (PLIPA1E180pp), EC 3.1.1.32
   H2O + Phosphatidylethanolamine (dioctadecanoyl, n-C18:0) -> 2-Acyl-sn-glycero-3-phosphoethanolamine (n-C18:0) + H+ + Octadecanoate (n-C18:0)  (periplasm)

107. Phospholipase A1 (phosphatidylethanolamine, n-C18:1) (periplasm) (PLIPA1E181pp)
   H2O + Phosphatidylethanolamine (dioctadec-11-enoyl, n-C18:1) -> 2-Acyl-sn-glycero-3-phosphoethanolamine (n-C18:1) + H+ + Octadecenoate (n-C18:1)  (periplasm)

Genes: k141_101_171, k141_31_57, k141_98_283, k141_65_11, k141_41_56, k141_40_104, k141_95_175, k141_13_32, k141_95_202, k141_101_283, k141_65_317, k141_32_20, k141_41_22, k141_65_202, k141_109_24, k141_109_22, k141_101_108, k141_101_107